crotonyl-CoA/ethylmalonyl-CoA/hydroxybutyryl-CoA cycle (engineered) in an organism or community that the file does not name
Subsystem of Cecum.out.p_ctg.gfa.seq.fa.len.linear.fa.bin.762 (ParkinsonLab/ChickenGIT_modeling), a genome-scale metabolic model of an organism or community that the file does not name. It holds 5 reactions and 1 gene.

1. acyl-CoA oxidase (octadecanoyl-CoA), peroxisomal (rxn09475_c0), EC 1.3.3.6
   H+ + O2 + strcoa => H2O2 + (2E)-Octadecenoyl-CoA  (cytosol)
   Genes: sequence_2_857926_858984

2. acyl-CoA oxidase (hexadecanoyl-CoA), peroxisomal (rxn09476_c0), EC 1.3.3.6
   O2 + Palmitoyl-CoA => H2O2 + (2E)-Hexadecenoyl-CoA  (cytosol)
   Genes: sequence_2_857926_858984

3. acyl-CoA oxidase (rxn09477_c0), EC 1.3.3.6
   O2 + Myristoyl-CoA => H2O2 + (2E)-Tetradecenoyl-CoA  (cytosol)
   Genes: sequence_2_857926_858984

4. acyl-CoA oxidase (dodecanoyl-CoA), peroxisomal (rxn09478_c0), EC 1.3.3.6
   O2 + Lauroyl-CoA => H2O2 + (2E)-Dodecenoyl-CoA  (cytosol)
   Genes: sequence_2_857926_858984

5. acyl-CoA oxidase (decanoyl-CoA), peroxisomal (rxn09479_c0), EC 1.3.3.6
   O2 + Decanoyl-CoA => H2O2 + (2E)-Decenoyl-CoA  (cytosol)
   Genes: sequence_2_857926_858984